# Cardiolipin Biosynthesis CL(8:0/13:0/i-13:0/20:0) (SMP0671147)

Organism: Rattus norvegicus
Category: Metabolite Pathway / Metabolic
Propagated by homology from SMP0228739

## Summary
Cardiolipin (CL) is an important component of the inner mitochondrial membrane where it constitutes about 20% of the total lipid composition. It is essential for the optimal function of numerous enzymes that are involved in mitochondrial energy metabolism (Wikipedia). Cardiolipin biosynthesis occurs mainly in the mitochondria, but there also exists an alternative synthesis route for CDP-diacylglycerol that takes place in the endoplasmic reticulum. This second route may supplement this pathway. All membrane-localized enzymes are coloured dark green in the image. First, dihydroxyacetone phosphate (or glycerone phosphate) from glycolysis is used by the cytosolic enzyme glycerol-3-phosphate dehydrogenase [NAD(+)] to synthesize sn-glycerol 3-phosphate. Second, the mitochondrial outer membrane enzyme glycerol-3-phosphate acyltransferase esterifies an acyl-group to the sn-1 position of sn-glycerol 3-phosphate to form 1-acyl-sn-glycerol 3-phosphate (lysophosphatidic acid or LPA). Third, the enzyme 1-acyl-sn-glycerol-3-phosphate acyltransferase converts LPA into phosphatidic acid (PA or 1,2-diacyl-sn-glycerol 3-phosphate) by esterifying an acyl-group to the sn-2 position of the glycerol backbone. PA is then transferred to the inner mitochondrial membrane to continue cardiolipin synthesis. Fourth, magnesium-dependent phosphatidate cytidylyltransferase catalyzes the conversion of PA into CDP-diacylglycerol. Fifth, CDP-diacylglycerol--glycerol-3-phosphate 3-phosphatidyltransferase synthesizes phosphatidylglycerophosphate (PGP). Sixth, phosphatidylglycerophosphatase and protein-tyrosine phosphatase dephosphorylates PGP to form phosphatidylglycerol (PG). Last, cardiolipin synthase catalyzes the synthesis of cardiolipin by transferring a phosphatidyl group from a second CDP-diacylglycerol to PG. It requires a divalent metal cation cofactor.

## References
PMID 15057822, PMID 22673903, PMID 15489334, PMID 15632090